Phenylalanine metabolism in Saccharomyces cerevisiae (strain ATCC 204508 / S288c)
Subsystem of Path2Models BMID000000141353, a genome-scale metabolic model of Saccharomyces cerevisiae (strain ATCC 204508 / S288c). It holds 12 reactions and 24 genes.
The model assigns no subsystems; reactions are grouped by the KEGG pathway of their KEGG reaction, so a group may be only a fragment of its pathway. Arrows are two-way because the pipeline did not curate directions.

reaction | equation | compartment | EC | gene rule | PMID
MNXR32168_i: L-Phenylalanine:2-oxoglutarate aminotransferase | 2-oxoglutarate + L-phenylalanine <-> keto-phenylpyruvate + L-glutamate | intracellular | 2.6.1.1, 2.6.1.24, 2.6.1.42, 2.6.1.5, 2.6.1.57, 2.6.1.58, 2.6.1.60, 2.6.1.7, 2.6.1.9 | ARO8 or HIS5 or AAT1 or AAT2 or ARO9 or MetaCyc_YGL202W_MONOMER or MetaCyc_YKL106W_MONOMER or MetaCyc_YLR027C_MONOMER | -
MNXR7047_i: phenylpyruvate carboxy-lyase (phenylacetaldehyde-forming) | H(+) + keto-phenylpyruvate <-> CO(2) + phenylacetaldehyde | intracellular | 4.1.1.-, 4.1.1.43 | ARO10 or MetaCyc_YLR134W_MONOMER or MetaCyc_YGR087C_MONOMER or MetaCyc_MONOMER3O_398 | -
MNXR652_i: Phenylacetaldehyde:NAD+ oxidoreductase | H2O + phenylacetaldehyde + NAD(+) <-> 2 H(+) + NADH(2-) + phenylacetate | intracellular | 1.2.1.39, 1.2.1.5 | ALD3 or ALD2 | -
MNXR7121_i: L-phenylalanine:NAD+ oxidoreductase (deaminating) | H2O + NAD(+) + L-phenylalanine <-> H(+) + NADH(2-) + NH4(+) + keto-phenylpyruvate | intracellular | 1.4.1.20, 1.4.1.9 | ARO8 or ARO9 or HIS5 or AAT1 or AAT2 | -
MNXR15084_i: Phenylethylalcohol:NAD+ oxidoreductase | H(+) + NADH(2-) + phenylacetaldehyde <-> 2-phenylethanol + NAD(+) | intracellular | 1.1.1.1, 1.1.1.90 | MetaCyc_YOL086C_MONOMER or MetaCyc_YMR303C_MONOMER or MetaCyc_YMR083W_MONOMER or MetaCyc_YGL256W_MONOMER or MetaCyc_YBR145W_MONOMER | -
MNXR353_i: acetaldehyde:NAD+ oxidoreductase (CoA-acetylating) | H(+) + NADH(2-) + acetyl-CoA(4-) <-> CoA + acetaldehyde + NAD(+) | intracellular | 1.2.1.10 | MetaCyc_YOR374W_MONOMER or MetaCyc_YPL061W_MONOMER | -
MNXR60328_i: (S)-3-hydroxyacyl-CoA:NAD+ oxidoreductase | H(+) + NADH(2-) + 3-oxoadipyl-CoA(5-) <-> 3-hydroxyadipyl-CoA + NAD(+) | intracellular | 1.1.1.157, 1.1.1.35 | MetaCyc_YKR009C_MONOMER | -
MNXR706_i: 2-phenylacetamide amidohydrolase | H(+) + H2O + 2-phenylacetamide <-> H(+) + NH4(+) + phenylacetate | intracellular | 3.5.1.4 | AMD2 | -
MNXR10200_i: L-Phenylalanine:oxygen oxidoreductase (deaminating) | H2O + dioxygen + L-phenylalanine <-> NH4(+) + keto-phenylpyruvate + hydrogen peroxide | intracellular | 1.4.3.2 | ARO8 or ARO9 or HIS5 or AAT1 or AAT2 | -
MNXR8072_i: L-phenylalanine:pyruvate aminotransferase | pyruvate + L-phenylalanine <-> keto-phenylpyruvate + L-alanine zwitterion | intracellular | 2.6.1.58 | ARO9 or ARO8 or HIS5 or AAT1 or AAT2 or MetaCyc_YHR137W_MONOMER | -
MNXR653_i: Aldehyde:NADP+ oxidoreductase | H2O + phenylacetaldehyde + NADP(+) <-> H(+) + H(+) + phenylacetate + NADPH | intracellular | 1.2.1.39, 1.2.1.5 | ALD3 or ALD2 | -
MNXR227_i: 4-Coumarate:CoA ligase (AMP-forming) | diphosphate(3-) + AMP + 4-coumaroyl-CoA <-> CoA + ATP + trans-4-coumarate | intracellular | 6.2.1.12 | - | -